Published model AraGEM: Galactose metabolism
Organism: Arabidopsis thaliana
17 reactions and 20 genes.
The model file names no subsystems; reactions are grouped by the subsystem or pathway that their identifiers have in BiGG, VMH, KEGG or MetaCyc, so a group may be only a fragment of its pathway.

- UDP-glucose <=> UDP-D-galactose in the cytosol. UDP-glucose 4-epimerase / UDP-galactose 4-epimerase / Galactowaldenase, encoded by UGE1 [AT1G12780] or MUR4 [AT1G30620] or UGE3 [AT1G63180] or RHD1 [AT1G64440] or MEE25 [AT2G34850] or UGE2 [AT4G23920].
- UTP_c + alpha-D-Galactose 1-phosphate <=> Pyrophosphate_c + UDP-D-galactose in the cytosol. galactose-1-phosphate uridyl transferase-related protein, encoded by AT5G18200.
- 3-beta-D-Galactosyl-sn-glycerol + H2O_c <=> D-Galactose + Glycerol in the cytosol. alpha-galactosidase, putative / melibiase, putative / alpha-D-galactoside galactohydrolase, putative, encoded by AT3G56310.
- ATP_c + D-Galactose <=> ADP_c + alpha-D-Galactose 1-phosphate in the cytosol. galactokinase (GAL1), encoded by GALK [AT3G06580] or GalAK [AT3G10700].
- Epimelibiose + H2O_c <=> D-Galactose + D-Mannose in the cytosol. alpha-galactosidase, putative / melibiase, putative / alpha-D-galactoside galactohydrolase, putative, encoded by AT3G56310.
- H2O_c + Melibiitol <=> D-Galactose + D-Sorbitol in the cytosol. alpha-galactosidase, putative / melibiase, putative / alpha-D-galactoside galactohydrolase, putative, encoded by AT3G56310.
- H2O_c => D-Galactose in the cytosol. glycosyl hydrolase family 35 protein, encoded by BGAL2 [AT3G52840] or AT3G54440.
- H2O_c + Lactose => D-Galactose + alpha-D-Glucose_c in the cytosol. glycosyl hydrolase family 35 protein, no gene assigned.
- H2O_c + Sucrose_c => D-Fructose + D-Glucose in the cytosol. alpha-xylosidase, putative, encoded by AT3G45940 or AT5G11720 or RSW3 [AT5G63840].
- H2O_c + Melibiose => D-Galactose + D-Glucose in the cytosol. alpha-xylosidase, putative, encoded by AT3G45940 or AT3G56310 or AT5G11720 or RSW3 [AT5G63840].
- H2O_c + Raffinose => D-Galactose + Sucrose_c in the cytosol. alpha-galactosidase, putative / melibiase, putative / alpha-D-galactoside galactohydrolase, putative, encoded by AT3G56310.
- 1-alpha-D-Galactosyl-myo-inositol + Sucrose_c => Raffinose + myo-Inositol in the cytosol. galactinol-raffinose galactosyltransferase, putative, no gene assigned.
- H2O_c + Raffinose => D-Fructose + Melibiose in the cytosol. beta-fructosidase (BFRUCT4) / beta-fructofuranosidase / invertase, vacuolar, encoded by ATBETAFRUCT4 [AT1G12240] or AT1G62660 or cwINV4 [AT2G36190] or ATBFRUCT1 [AT3G13790].
- 1-alpha-D-Galactosyl-myo-inositol + Raffinose => Stachyose + myo-Inositol in the cytosol. glycosyl hydrolase family 36, encoded by SIP1 [AT5G40390].
- H2O_c + Stachyose => D-Galactose + Raffinose in the cytosol. alpha-galactosidase, putative / melibiase, putative / alpha-D-galactoside galactohydrolase, putative, encoded by AT3G56310.
- H2O_c + Stachyose => D-Fructose + D-Gal alpha 1->6D-Gal alpha 1->6D-Glucose in the cytosol. beta-fructosidase (BFRUCT4) / beta-fructofuranosidase / invertase, vacuolar, encoded by ATBETAFRUCT4 [AT1G12240] or AT1G62660 or cwINV4 [AT2G36190] or ATBFRUCT1 [AT3G13790].
- D-Gal alpha 1->6D-Gal alpha 1->6D-Glucose + H2O_c => D-Galactose + Melibiose in the cytosol. alpha-galactosidase, putative / melibiase, putative / alpha-D-galactoside galactohydrolase, putative, encoded by AT3G56310.

Genes: UGE1, MUR4, UGE3, RHD1, MEE25, UGE2, AT5G18200, AT3G45940, AT5G11720, RSW3, GALK, GalAK, AT3G56310, BGAL2, AT3G54440, ATBETAFRUCT4, AT1G62660, cwINV4, ATBFRUCT1, SIP1